One subsystem of AGORA2 Bacillus atrophaeus BACI051 N, a genome-scale metabolic model of Bacillus atrophaeus BACI051 N, version 2.01: 5 reactions and 10 genes.

1. galactarate dehydratase, EC 4.2.1.42
   D-Galactarate → 5-Dehydro-4-deoxy-D-glucarate + H2O  (cytosol)
   Genes: BAC51N_RS04570 or (WP_003326452.1 or BAC51N_RS10160 or BAC51N_RS12835)

2. 5-Dehydro-4-deoxy-D-glucarate hydro-lyase (decarboxylating), irreversible
   5-Dehydro-4-deoxy-D-glucarate + H+ → 2,5-Dioxopentanoate + CO2 + H2O  (cytosol)
   Genes: WP_003327960.1 or BAC51N_RS04545

3. glucarate dehydratase, EC 4.2.1.40
   D-glucarate(2-) → 5-Dehydro-4-deoxy-D-glucarate + H2O  (cytosol)
   Genes: (WP_003327964.1 or BAC51N_RS04560) or WP_003326210.1

4. D-glucarate hydro-lyase, EC 4.2.1.40
   D-glucarate(2-) → 2-Dehydro-3-deoxy-D-glucarate + H2O  (cytosol)
   Genes: (BAC51N_RS04560 or WP_003327964.1) or WP_003326210.1

5. L-Gulono-1,4-lactone lactonohydrolase
   L-gulono-1,4-lactone + H2O ⇌ L-gulonate + H+  (cytosol)
   Genes: pth [WP_003328579.1]

Subsystem: Ascorbate and aldarate metabolism